De Novo Triacylglycerol Biosynthesis TG(i-24:0/i-24:0/i-12:0) (SMP0108195, PW109237)

Organism: Rattus norvegicus
Category: Metabolic

Steps:
1. NADH + Dihydroxyacetone phosphate + Hydrogen Ion => NAD + Glycerol 3-phosphate; enzyme: Glycerol-3-phosphate dehydrogenase [NAD(+)], cytoplasmic (Gpd1l)
2. Isotetracosanoyl-CoA + Glycerol 3-phosphate => Coenzyme A + LPA(i-24:0/0:0); enzyme: Glycerol-3-phosphate acyltransferase 2, mitochondrial (Gpat2)
3. Transport: LPA(i-24:0/0:0) [Mitochondrial Outer Membrane] => LPA(i-24:0/0:0) [Endoplasmic Reticulum Membrane]
4. Isotetracosanoyl-CoA + LPA(i-24:0/0:0) => Coenzyme A + PA(i-24:0/i-24:0); enzyme: 1-acylglycerol-3-phosphate O-acyltransferase 1
5. Water + PA(i-24:0/i-24:0) => Phosphate + DG(i-24:0/i-24:0/0:0); enzyme: Lipin 2
6. Isododecanoyl-CoA + DG(i-24:0/i-24:0/0:0) => Coenzyme A + TG(i-24:0/i-24:0/i-12:0); enzyme: Diacylglycerol O-acyltransferase (Dgat1)

Linked pathways:
Glycolysis via Dihydroxyacetone phosphate

Proteins:
Glycerol-3-phosphate dehydrogenase [NAD(+)] (Gpd1l, D3ZAP9); Glycerol-3-phosphate acyltransferase 2, mitochondrial (Gpat2, D3ZI76); 1-acylglycerol-3-phosphate O-acyltransferase 1; Lipin 2; Diacylglycerol O-acyltransferase 1 (Dgat1, Q9ERM3)

Metabolites:
Coenzyme A; DG(i-24:0/i-24:0/0:0); Dihydroxyacetone phosphate; Glycerol 3-phosphate; Hydrogen Ion; Isododecanoyl-CoA; Isotetracosanoyl-CoA; LPA(i-24:0/0:0); NAD; NADH; PA(i-24:0/i-24:0); Phosphate; TG(i-24:0/i-24:0/i-12:0); Water

Summary:
A triglyceride (TG, triacylglycerol, TAG, or triacylglyceride) is an ester derived from glycerol and three fatty acids. Triglycerides are the main constituents of body fat in humans and other animals, as well as vegetable fat. They are also present in the blood to enable the bidirectional transference of adipose fat and blood glucose from the liver, and are a major component of human skin oils (Wikipedia). De novo biosynthesis of triglycerides is also known as the phosphatidic acid pathway, and it is mainly associated with the liver and adipose tissue. All membrane-localized enzymes are coloured dark green in the image. First, dihydroxyacetone phosphate (or glycerone phosphate) from glycolysis is used by the cytosolic enzyme glycerol-3-phosphate dehydrogenase [NAD(+)] to synthesize sn-glycerol 3-phosphate. Second, the mitochondrial outer membrane enzyme glycerol-3-phosphate acyltransferase esterifies an acyl-group to the sn-1 position of sn-glycerol 3-phosphate to form 1-acyl-sn-glycerol 3-phosphate (lysophosphatidic acid or LPA). The next three steps are localized to the endoplasmic reticulum membrane. The enzyme 1-acyl-sn-glycerol-3-phosphate acyltransferase converts LPA into phosphatidic acid (1,2-diacyl-sn-glycerol 3-phosphate) by esterifying an acyl-group to the sn-2 position of the glycerol backbone. Next, magnesium-dependent phosphatidate phosphatase catalyzes the conversion of phosphatidic acid into diacylglycerol. Last, the enzyme diacylglycerol O-acyltransferase synthesizes triacylglycerol from diacylglycerol and a fatty acyl-CoA.